Nitrogen metabolism in an organism or community that the file does not name
Subsystem of bin22.fa_assembly.RAST.mdl (vicru93/Community-scale-metabolic-modelling-in-AD), a genome-scale metabolic model of an organism or community that the file does not name. It holds 5 reactions and 6 genes.
The model file names no subsystems; reactions are grouped by the subsystem or pathway that their identifiers have in BiGG, VMH, KEGG or MetaCyc, so a group may be only a fragment of its pathway.

1. nitrous-oxide:NAD+ oxidoreductase, EC 1.7.1.14
   NADH [cytosol] + H+ [cytosol] + 2 NO [extracellular space] → H2O [cytosol] + NAD [cytosol] + Nitrous oxide [extracellular space]
   Genes: bin22.fa_assembly.RAST.CDS.1428 and bin22.fa_assembly.RAST.CDS.1428_mRNA

2. carbonate hydro-lyase (carbon-dioxide-forming), EC 4.2.1.1
   H+ + H2CO3 ⇌ H2O + CO2  (cytosol)
   Genes: bin22.fa_assembly.RAST.CDS.2361_mRNA and bin22.fa_assembly.RAST.CDS.2361

3. ammonia:NAD+ oxidoreductase, EC 1.7.99.1, 1.7.1.10
   H2O + NAD + NH3 ⇌ NADH + 2 H+ + Hydroxylamine  (cytosol)
   Genes: bin22.fa_assembly.RAST.CDS.37_mRNA and bin22.fa_assembly.RAST.CDS.37

4. carbamate hydro-lyase, EC 3.5.1.110, 4.2.1.104
   2 H+ + Carbamate → CO2 + NH3  (cytosol)

5. nitrite Reductase (Ubiquinole-8, periplasm)
   2 H+ + Nitrite + 3 Ubiquinol-8 → 2 H2O + NH3 + 3 Ubiquinone-8  (cytosol)